Aminobenzoate degradation in Coxiella burnetii RSA 331
Subsystem of 360115.5 (emmamglass/PATHGENN), a genome-scale metabolic model of Coxiella burnetii RSA 331. It holds 3 reactions and 3 genes.
The model file names no subsystems; reactions are grouped by the subsystem or pathway that their identifiers have in BiGG, VMH, KEGG or MetaCyc, so a group may be only a fragment of its pathway.
Gene identifiers with a prefix, such as pstg:E8M01_18255, appear to be sequence matches in KEGG and can belong to other species.

- Vanillin + H2O + NAD <-> Vanillate + NADH + 2 H+ in the cytosol. vanillin:NAD oxidoreductase (EC 1.2.1.67), encoded by pstg:E8M01_18255.
- Benzamide + H2O -> Benzoate + NH3 in the cytosol. Acylamide aminohydrolase (EC 3.5.1.4), encoded by lagg:B0E33_10030.
- Benzoyl phosphate + H2O -> Phosphate + H+ + Benzoate in the cytosol. Benzoyl phosphate phosphohydrolase (EC 3.6.1.7), encoded by cbs:COXBURSA331_A0091.

Genes: pstg:E8M01_18255, lagg:B0E33_10030, cbs:COXBURSA331_A0091